Citrate cycle (TCA cycle) - Streptomyces sp. CdTB01
KEGG pathway scx00020
Organism: Streptomyces sp. CdTB01 (Prokaryotes > Bacteria > Actinomycetota > Streptomyces)
The steps and any description are KEGG's general ones. This genome's genes are matched to them by orthology.
Class: Metabolism > Carbohydrate metabolism

The citrate cycle (TCA cycle, Krebs cycle) is an important aerobic pathway for the final steps of the oxidation of carbohydrates and fatty acids. The cycle starts with acetyl-CoA, the activated form of acetate, derived from glycolysis and pyruvate oxidation for carbohydrates and from beta oxidation of fatty acids. The two-carbon acetyl group in acetyl-CoA is transferred to the four-carbon compound of oxaloacetate to form the six-carbon compound of citrate. In a series of reactions two carbons in citrate are oxidized to CO2 and the reaction pathway supplies NADH for use in the oxidative phosphorylation and other metabolic processes. The pathway also supplies important precursor metabolites including 2-oxoglutarate. At the end of the cycle the remaining four-carbon part is transformed back to oxaloacetate. According to the genome sequence data, many organisms seem to lack genes for the full cycle, but contain genes for specific segments.

Citrate cycle (TCA cycle, Krebs cycle) (module M00009, complete in this genome)
Step 1: Acetyl-CoA + Oxaloacetate <=> Citrate. Citrate + CoA <=> Acetyl-CoA + H2O + Oxaloacetate (R00351, EC 2.3.3.1). Catalysed by citrate synthase: AS200_12850, AS200_12855, AS200_25785, AS200_28685.
Step 2: Citrate <=> Isocitrate. Citrate <=> cis-Aconitate + H2O (R01325, EC 4.2.1.3). Catalysed by aconitate hydratase: acnA (AS200_12450). Then: Isocitrate <=> cis-Aconitate + H2O (R01900, EC 4.2.1.3). Catalysed by aconitate hydratase: acnA. Alternatively: Citrate <=> Isocitrate (R01324, EC 4.2.1.3). Catalysed by aconitate hydratase: acnA.
Step 3: Isocitrate => 2-Oxoglutarate. Isocitrate + NADP+ <=> Oxalosuccinate + NADPH + H+ (R01899, EC 1.1.1.42). Catalysed by isocitrate dehydrogenase: AS200_08195. Then: Oxalosuccinate <=> 2-Oxoglutarate + CO2 (R00268, EC 1.1.1.42). Catalysed by isocitrate dehydrogenase: AS200_08195. Alternatively: Isocitrate + NADP+ <=> 2-Oxoglutarate + CO2 + NADPH + H+ (R00267, EC 1.1.1.42). Catalysed by isocitrate dehydrogenase: AS200_08195.
Step 4: 2-Oxoglutarate + Enzyme N6-(lipoyl)lysine => [Dihydrolipoyllysine-residue succinyltransferase] S-succinyldihydrolipoyllysine. 2-Oxoglutarate + Thiamin diphosphate <=> 3-Carboxy-1-hydroxypropyl-ThPP + CO2 (R00621, EC 1.2.4.2). Catalysed by multifunctional 2-oxoglutarate metabolism enzyme: kgd (AS200_17315). Then: 3-Carboxy-1-hydroxypropyl-ThPP + Enzyme N6-(lipoyl)lysine <=> [Dihydrolipoyllysine-residue succinyltransferase] S-succinyldihydrolipoyllysine + Thiamin diphosphate (R03316, EC 1.2.4.2). Catalysed by multifunctional 2-oxoglutarate metabolism enzyme: kgd. Alternatively: 2-Oxoglutarate + Enzyme N6-(lipoyl)lysine <=> [Dihydrolipoyllysine-residue succinyltransferase] S-succinyldihydrolipoyllysine + CO2 (R01700, EC 1.2.4.2). Catalysed by multifunctional 2-oxoglutarate metabolism enzyme: kgd.
Step 5: [Dihydrolipoyllysine-residue succinyltransferase] S-succinyldihydrolipoyllysine <=> Succinyl-CoA + Enzyme N6-(dihydrolipoyl)lysine. Succinyl-CoA + Enzyme N6-(dihydrolipoyl)lysine <=> CoA + [Dihydrolipoyllysine-residue succinyltransferase] S-succinyldihydrolipoyllysine (R02570, EC 2.3.1.61). Catalysed by multifunctional 2-oxoglutarate metabolism enzyme: kgd.
Step 6: Enzyme N6-(dihydrolipoyl)lysine <=> Enzyme N6-(lipoyl)lysine. Enzyme N6-(dihydrolipoyl)lysine + NAD+ <=> Enzyme N6-(lipoyl)lysine + NADH + H+ (R07618, EC 1.8.1.4). Catalysed by dihydrolipoyl dehydrogenase: AS200_31970.
- Alternative to steps 4-5: 2-Oxoglutarate <=> Succinyl-CoA. 2 Reduced ferredoxin + Succinyl-CoA + CO2 + 2 H+ <=> 2 Oxidized ferredoxin + 2-Oxoglutarate + CoA (R01197, EC 1.2.7.11, 1.2.7.3). Catalysed by 2-oxoglutarate/2-oxoacid ferredoxin oxidoreductase subunit alpha: AS200_14340, AS200_20770; 2-oxoglutarate/2-oxoacid ferredoxin oxidoreductase subunit beta: AS200_14335, AS200_20775.
Step 7: Succinyl-CoA <=> Succinate. ATP + Succinate + CoA <=> ADP + Orthophosphate + Succinyl-CoA (R00405, EC 6.2.1.5). Catalysed by succinyl-CoA synthetase alpha subunit: AS200_10280, AS200_19720; succinyl-CoA synthetase beta subunit: AS200_10285, AS200_19725.
Step 8: Succinate <=> Fumarate. Quinone + Succinate <=> Hydroquinone + Fumarate (R02164, EC 1.3.5.1). Catalysed by succinate dehydrogenase flavoprotein subunit: sdhA (AS200_07725), sdhA (AS200_18355), AS200_19435; succinate dehydrogenase iron-sulfur subunit: AS200_07720, AS200_18360, AS200_19440; succinate dehydrogenase cytochrome b subunit: AS200_07730, AS200_19425; succinate dehydrogenase membrane anchor subunit: AS200_19430.
Step 9: Fumarate <=> (S)-Malate. (S)-Malate <=> Fumarate + H2O (R01082, EC 4.2.1.2). Catalysed by fumarate hydratase, class I: AS200_18580; fumarate hydratase, class II: aspA (AS200_18585).
Step 10: (S)-Malate <=> Oxaloacetate. (S)-Malate + NAD+ <=> Oxaloacetate + NADH + H+ (R00342, EC 1.1.1.37). Catalysed by malate dehydrogenase: AS200_19665.

Pyruvate oxidation, pyruvate => acetyl-CoA (module M00307, complete in this genome)
Step 1: Pyruvate + Thiamin diphosphate => 2-(alpha-Hydroxyethyl)thiamine diphosphate. Pyruvate + Thiamin diphosphate <=> 2-(alpha-Hydroxyethyl)thiamine diphosphate + CO2 (R00014, EC 1.2.4.1). Catalysed by pyruvate dehydrogenase E1 component subunit alpha: AS200_39900; pyruvate dehydrogenase E1 component subunit beta: AS200_39905; pyruvate dehydrogenase E1 component: AS200_30725, AS200_31955.
Step 2: 2-(alpha-Hydroxyethyl)thiamine diphosphate + Enzyme N6-(lipoyl)lysine <=> [Dihydrolipoyllysine-residue acetyltransferase] S-acetyldihydrolipoyllysine + Thiamin diphosphate (R03270, EC 1.2.4.1). Catalysed by pyruvate dehydrogenase E1 component subunit alpha: AS200_39900; pyruvate dehydrogenase E1 component subunit beta: AS200_39905; pyruvate dehydrogenase E1 component: AS200_30725, AS200_31955.
Step 3: [Dihydrolipoyllysine-residue acetyltransferase] S-acetyldihydrolipoyllysine <=> Acetyl-CoA + Enzyme N6-(dihydrolipoyl)lysine. Acetyl-CoA + Enzyme N6-(dihydrolipoyl)lysine <=> CoA + [Dihydrolipoyllysine-residue acetyltransferase] S-acetyldihydrolipoyllysine (R02569, EC 2.3.1.12). Catalysed by pyruvate dehydrogenase E2 component (dihydrolipoyllysine-residue acetyltransferase): AS200_31965, AS200_39910.
- Alternative to steps 1-3: Pyruvate => Acetyl-CoA. Pyruvate + CoA + NAD+ <=> Acetyl-CoA + CO2 + NADH + H+ (R00209, EC 1.2.1.104). Catalysed by pyruvate dehydrogenase E1 component subunit alpha: AS200_39900; pyruvate dehydrogenase E1 component subunit beta: AS200_39905; pyruvate dehydrogenase E1 component: AS200_30725, AS200_31955; dihydrolipoyl dehydrogenase: AS200_31970; pyruvate dehydrogenase E2 component (dihydrolipoyllysine-residue acetyltransferase): AS200_31965, AS200_39910. Alternatively: 2 Reduced ferredoxin + Acetyl-CoA + CO2 + 2 H+ <=> 2 Oxidized ferredoxin + Pyruvate + CoA (R01196, EC 1.2.7.1, 1.2.7.11). Catalysed by pyruvate ferredoxin oxidoreductase alpha subunit: porA (AS200_39855); pyruvate ferredoxin oxidoreductase beta subunit: AS200_39850; pyruvate ferredoxin oxidoreductase gamma subunit: AS200_39860; 2-oxoglutarate/2-oxoacid ferredoxin oxidoreductase subunit alpha: AS200_14340, AS200_20770; 2-oxoglutarate/2-oxoacid ferredoxin oxidoreductase subunit beta: AS200_14335, AS200_20775.
Step 4: Enzyme N6-(dihydrolipoyl)lysine <=> Enzyme N6-(lipoyl)lysine. Reaction R07618 (AS200_31970), as in step 6 of module M00009.

Further reactions
- Oxaloacetate => Phosphoenolpyruvate. GTP + Oxaloacetate <=> GDP + Phosphoenolpyruvate + CO2 (R00431, EC 4.1.1.32). Catalysed by phosphoenolpyruvate carboxykinase (GTP): AS200_18835.
- Oxaloacetate => Phosphoenolpyruvate. ITP + Oxaloacetate <=> IDP + Phosphoenolpyruvate + CO2 (R00726, EC 4.1.1.32). Catalysed by phosphoenolpyruvate carboxykinase (GTP): AS200_18835.
- Pyruvate => Oxaloacetate. ATP + Pyruvate + HCO3- <=> ADP + Orthophosphate + Oxaloacetate (R00344, EC 6.4.1.1). Catalysed by pyruvate carboxylase: AS200_37785.

Compounds on the reference map, across all species
Pyruvate; Acetyl-CoA; 2-Oxoglutarate; Oxaloacetate; Succinate; Thiamin diphosphate; Phosphoenolpyruvate; Succinyl-CoA; Fumarate; (S)-Malate; Citrate; Isocitrate; cis-Aconitate; 2-(alpha-Hydroxyethyl)thiamine diphosphate; Oxalosuccinate; 3-Carboxy-1-hydroxypropyl-ThPP; Enzyme N6-(lipoyl)lysine; Enzyme N6-(dihydrolipoyl)lysine; [Dihydrolipoyllysine-residue succinyltransferase] S-succinyldihydrolipoyllysine; [Dihydrolipoyllysine-residue acetyltransferase] S-acetyldihydrolipoyllysine

Modules complete in this genome
- Citrate cycle, first carbon oxidation, oxaloacetate => 2-oxoglutarate (M00010)
- Citrate cycle, second carbon oxidation, 2-oxoglutarate => oxaloacetate (M00011)
- Gluconeogenesis, oxaloacetate => fructose-6P (M00003)
- Citrate cycle (TCA cycle, Krebs cycle) (M00009)
- Pyruvate oxidation, pyruvate => acetyl-CoA (M00307)

Related pathways
- Glycolysis / Gluconeogenesis; Ascorbate and aldarate metabolism; Fatty acid biosynthesis; Fatty acid degradation; Oxidative phosphorylation; Arginine biosynthesis; Alanine, aspartate and glutamate metabolism; Valine, leucine and isoleucine degradation; Tyrosine metabolism; D-Amino acid metabolism; Glyoxylate and dicarboxylate metabolism
